One subsystem of Oscillatoria-nigro-viridis (paromita98/RECONSTRUCTION-OF-GENOME-SCALE-METABOLIC-MODEL), a genome-scale metabolic model of an organism or community that the file does not name: 23 reactions and 3 genes.

- Ribose 1-phosphate ⇌ ribose-5-phosphate in the cytosol. D-Ribose 1,5-phosphomutase (EC 5.4.2.2, 2.7.5.1), no gene assigned.
- ATP + beta-D-Glucose → H+ + ADP + beta-D-Glucose 6-phosphate in the cytosol. ATP:beta-D-glucose 6-phosphotransferase (EC 2.7.1.1, 2.7.1.2), no gene assigned.
- D-glucose-6-phosphate ⇌ beta-D-Glucose 6-phosphate in the cytosol. alpha-D-Glucose 6-phosphate ketol-isomerase (EC 5.3.1.9), encoded by NC_019729_1_5842249_5843790.
- beta-D-Glucose 6-phosphate ⇌ D-fructose-6-phosphate in the cytosol. beta-D-Glucose 6-phosphate ketol-isomerase (EC 5.3.1.9), encoded by NC_019729_1_5842249_5843790.
- UDP-glucose + D-fructose-6-phosphate → UDP + 6-Phosphosucrose in the cytosol. UDPglucose:D-fructose-6-phosphate 2-alpha-D-glucosyltransferase (EC 2.4.1.14), no gene assigned.
- H2O + 6-Phosphosucrose → Phosphate + Sucrose in the cytosol. sucrose-6F-phosphate phosphohydrolase (EC 3.1.3.24), no gene assigned.
- UDP-glucose + 6-O-phosphonato-beta-D-fructofuranose ⇌ UDP + 6-Phosphosucrose in the cytosol. UDP-glucose:D-fructose-6-phosphate 2-alpha-D-glucosyltransferase (EC 2.4.1.14), no gene assigned.
- D-glucose-6-phosphate ⇌ D-fructose-6-phosphate in the cytosol. D-glucose-6-phosphate aldose-ketose-isomerase (EC 5.3.1.9), encoded by NC_019729_1_5842249_5843790.
- Glucose-1-phosphate ⇌ beta-D-Glucose 6-phosphate in the cytosol. alpha-D-glucose 1,6-phosphomutase (EC 5.4.2.2, 2.7.5.1), no gene assigned.
- alpha-D-Hexose 1-phosphate ⇌ alpha-D-Hexose 6-phosphate in the cytosol. alpha-D-Hexose 1-phosphate 1,6-phosphomutase (EC 5.4.2.2, 2.7.5.1), no gene assigned.
- Phosphate + Starch → Glucose-1-phosphate + Amylose in the cytosol. 1,4-alpha-D-Glucan:orthophosphate alpha-D-glucosyltransferase (EC 2.4.1.1), encoded by NC_019729_1_1120273_1122351.
- UTP + Glucose-1-phosphate ⇌ PPi + UDP-glucose in the cytosol. UTP:alpha-D-glucose-1-phosphate uridylyltransferase (EC 2.7.7.64, 2.7.7.9), no gene assigned.
- Glucose-1-phosphate ⇌ D-glucose-6-phosphate in the cytosol. alpha-D-Glucose 1-phosphate 1,6-phosphomutase (EC 5.4.2.2, 2.7.5.1), no gene assigned.
- Phosphate + branching glycogen ⇌ Glucose-1-phosphate + glycogen(n-1)branch in the cytosol. glycogen phosphorylase (EC 2.4.1.1), encoded by NC_019729_1_1120273_1122351.
- Maltose + Amylotriose ⇌ D-Glucose + Maltotetraose in the cytosol. Amylomaltase (maltotriose) (EC 2.4.1.25, 2.4.1.3), encoded by NC_019729_1_701899_703389.
- D-Glucose + ATP → H+ + ADP + D-glucose-6-phosphate in the cytosol. ATP:D-glucose 6-phosphotransferase (EC 2.7.1.1, 2.7.1.2), no gene assigned.
- Maltose + Maltotetraose ⇌ D-Glucose + Maltopentaose in the cytosol. Amylomaltase (maltotetraose) (EC 2.4.1.25, 2.4.1.3), encoded by NC_019729_1_701899_703389.
- Maltose + Maltopentaose ⇌ D-Glucose + Maltohexaose in the cytosol. Amylomaltase (maltopentaose) (EC 2.4.1.25, 2.4.1.3), encoded by NC_019729_1_701899_703389.
- Maltose + Maltohexaose ⇌ D-Glucose + Maltoheptaose in the cytosol. Amylomaltase (maltohexaose) (EC 2.4.1.25, 2.4.1.3), encoded by NC_019729_1_701899_703389.
- Ribose 1-phosphate ⇌ alpha-D-Ribose 5-phosphate in the cytosol. D-Ribose 1,5-phosphomutase (EC 5.4.2.2, 2.7.5.1), no gene assigned.
- ATP + ALPHA-D-GLUCOSE → H+ + ADP + 6-O-phosphonato-alpha-D-glucopyranose in the cytosol. ATP:alpha-D-glucose 6-phosphotransferase (EC 2.7.1.1, 2.7.1.2), no gene assigned.
- 6-O-phosphonato-alpha-D-glucopyranose ⇌ 6-O-phosphonato-beta-D-fructofuranose in the cytosol. alpha-D-Glucose 6-phosphate ketol-isomerase (EC 5.3.1.9), encoded by NC_019729_1_5842249_5843790.
- Phosphate + Dextrin → Glucose-1-phosphate + Amylose in the cytosol. R06185 (EC 2.4.1.1), encoded by NC_019729_1_1120273_1122351.

Genes: NC_019729_1_5842249_5843790, NC_019729_1_1120273_1122351, NC_019729_1_701899_703389

Subsystem: sucrose biosynthesis II